Cardiolipin Biosynthesis CL(16:0/i-16:0/18:0/24:0) (SMP0437669)

Organism: Homo sapiens
Category: Metabolite Pathway / Metabolic

Reactions among these elements:
1. Dihydroxyacetone phosphate + NADH => Glycerol 3-phosphate + NAD; catalysed by Glycerol-3-phosphate dehydrogenase [NAD(+)], cytoplasmic (GPD1)

Proteins:
Glycerol-3-phosphate dehydrogenase [NAD(+)], cytoplasmic (GPD1, P21695); 1-Acyl-sn-glycerol-3-phosphate acyltransferase epsilon (AGPAT5, Q9NUQ2); Phosphatidate cytidylyltransferase 2 (CDS2, O95674); CDP-diacylglycerol--glycerol-3-phosphate 3-phosphatidyltransferase, mitochondrial (PGS1, Q32NB8); Phosphatidylglycerophosphatase and protein-tyrosine phosphatase 1 (PTPMT1, Q8WUK0); Cardiolipin synthase (CRLS1, Q9UJA2); Glycerol-3-phosphate acyltransferase

Genes in the diagram:
GPAM

Metabolites:
CDP-DG(18:0/24:0); Coenzyme A; Cytidine monophosphate; Cytidine triphosphate; Dihydroxyacetone phosphate; Glycerol 3-phosphate; Hydrogen Ion; Isohexadecanoyl-CoA; LysoPA(16:0/0:0); NAD; NADH; PG(16:0/16:0); Phosphate; Pyrophosphate; Water

Summary:
Cardiolipin (CL) is an important component of the inner mitochondrial membrane where it constitutes about 20% of the total lipid composition. It is essential for the optimal function of numerous enzymes that are involved in mitochondrial energy metabolism (Wikipedia). Cardiolipin biosynthesis occurs mainly in the mitochondria, but there also exists an alternative synthesis route for CDP-diacylglycerol that takes place in the endoplasmic reticulum. This second route may supplement this pathway. All membrane-localized enzymes are coloured dark green in the image. First, dihydroxyacetone phosphate (or glycerone phosphate) from glycolysis is used by the cytosolic enzyme glycerol-3-phosphate dehydrogenase [NAD(+)] to synthesize sn-glycerol 3-phosphate. Second, the mitochondrial outer membrane enzyme glycerol-3-phosphate acyltransferase esterifies an acyl-group to the sn-1 position of sn-glycerol 3-phosphate to form 1-acyl-sn-glycerol 3-phosphate (lysophosphatidic acid or LPA). Third, the enzyme 1-acyl-sn-glycerol-3-phosphate acyltransferase converts LPA into phosphatidic acid (PA or 1,2-diacyl-sn-glycerol 3-phosphate) by esterifying an acyl-group to the sn-2 position of the glycerol backbone. PA is then transferred to the inner mitochondrial membrane to continue cardiolipin synthesis. Fourth, magnesium-dependent phosphatidate cytidylyltransferase catalyzes the conversion of PA into CDP-diacylglycerol. Fifth, CDP-diacylglycerol--glycerol-3-phosphate 3-phosphatidyltransferase synthesizes phosphatidylglycerophosphate (PGP). Sixth, phosphatidylglycerophosphatase and protein-tyrosine phosphatase dephosphorylates PGP to form phosphatidylglycerol (PG). Last, cardiolipin synthase catalyzes the synthesis of cardiolipin by transferring a phosphatidyl group from a second CDP-diacylglycerol to PG. It requires a divalent metal cation cofactor.

References:
PMID 16678169, PMID 21173190, PMID 22409430, PMID 18238778, PMID 16460752, PMID 24549054, PMID 7772607, PMID 14702039, PMID 17974005